Pathway: Biosynthesis of nucleotide sugars - Paracoccus marcusii
KEGG pathway pmau01250
Organism: Paracoccus marcusii (Prokaryotes > Bacteria > Alphaproteobacteria > Paracoccus)
Projected from a reference pathway through KEGG orthologs, so not all of it need apply to this organism.
Class: Pathway map

[UDP-MurNAc biosynthesis, Fru-6P => UDP-MurNAc (module M00995, complete in this genome)]
Step 1: D-Fructose 6-phosphate => D-Glucosamine 6-phosphate. L-Glutamine + D-Fructose 6-phosphate <=> L-Glutamate + D-Glucosamine 6-phosphate (R00768, EC 2.6.1.16). Catalysed by glutamine---fructose-6-phosphate transaminase (isomerizing): nodM (CP157_00980).
Step 2: D-Glucosamine 6-phosphate => alpha-D-Glucosamine 1-phosphate. alpha-D-Glucosamine 1-phosphate <=> D-Glucosamine 6-phosphate (R02060, EC 5.4.2.10). Catalysed by phosphoglucosamine mutase: glmM (CP157_01506).
Step 3: alpha-D-Glucosamine 1-phosphate => N-Acetyl-alpha-D-glucosamine 1-phosphate. Acetyl-CoA + alpha-D-Glucosamine 1-phosphate <=> CoA + N-Acetyl-alpha-D-glucosamine 1-phosphate (R05332, EC 2.3.1.157). Catalysed by bifunctional UDP-N-acetylglucosamine pyrophosphorylase / glucosamine-1-phosphate N-acetyltransferase: glmU (CP157_00981).
Step 4: N-Acetyl-alpha-D-glucosamine 1-phosphate => UDP-N-acetyl-alpha-D-glucosamine. UTP + N-Acetyl-alpha-D-glucosamine 1-phosphate <=> Diphosphate + UDP-N-acetyl-alpha-D-glucosamine (R00416, EC 2.7.7.23). Catalysed by bifunctional UDP-N-acetylglucosamine pyrophosphorylase / glucosamine-1-phosphate N-acetyltransferase: glmU.
Step 5: UDP-N-acetyl-alpha-D-glucosamine => UDP-N-acetyl-3-(1-carboxyvinyl)-D-glucosamine. Phosphoenolpyruvate + UDP-N-acetyl-alpha-D-glucosamine <=> UDP-N-acetyl-3-(1-carboxyvinyl)-D-glucosamine + Orthophosphate (R00660, EC 2.5.1.7). Catalysed by UDP-N-acetylglucosamine 1-carboxyvinyltransferase: murA (CP157_01980).
Step 6: UDP-N-acetyl-3-(1-carboxyvinyl)-D-glucosamine => UDP-N-acetylmuramate. UDP-N-acetylmuramate + NAD+ <=> UDP-N-acetyl-3-(1-carboxyvinyl)-D-glucosamine + NADH + H+ (R03191, EC 1.3.1.98). Catalysed by UDP-N-acetylmuramate dehydrogenase: murB (CP157_02085). Alternatively: UDP-N-acetylmuramate + NADP+ <=> UDP-N-acetyl-3-(1-carboxyvinyl)-D-glucosamine + NADPH + H+ (R03192, EC 1.3.1.98). Catalysed by UDP-N-acetylmuramate dehydrogenase: murB.

[dTDP-L-Rha biosynthesis, Glc-1P => dTDP-L-Rha (module M00793, complete in this genome)]
Step 1: D-Glucose 1-phosphate => dTDP-glucose. dTTP + D-Glucose 1-phosphate <=> Diphosphate + dTDP-glucose (R02328, EC 2.7.7.24). Catalysed by glucose-1-phosphate thymidylyltransferase: rmlA (CP157_00028), rfbA (CP157_03562).
Step 2: dTDP-glucose => dTDP-4-oxo-6-deoxy-D-glucose. dTDP-glucose <=> dTDP-4-oxo-6-deoxy-D-glucose + H2O (R06513, EC 4.2.1.46). Catalysed by dTDP-glucose 4,6-dehydratase: rffG (CP157_00030).
Step 3: dTDP-4-oxo-6-deoxy-D-glucose <=> dTDP-4-dehydro-beta-L-rhamnose (R06514, EC 5.1.3.13). Catalysed by dTDP-4-dehydrorhamnose 3,5-epimerase: rfbC (CP157_00031).
Step 4: dTDP-4-dehydro-beta-L-rhamnose => dTDP-L-rhamnose. dTDP-L-rhamnose + NADP+ <=> dTDP-4-dehydro-beta-L-rhamnose + NADPH + H+ (R02777, EC 1.1.1.133). Catalysed by dTDP-4-dehydrorhamnose reductase: rfbD_2 (CP157_00029).

[GDP-Man biosynthesis, Fru-6P => GDP-Man (module M01000, complete in this genome)]
Step 1: D-Fructose 6-phosphate <=> D-Mannose 6-phosphate. D-Mannose 6-phosphate <=> D-Fructose 6-phosphate (R00772, EC 5.3.1.8). Catalysed by mannose-1-phosphate guanylyltransferase / mannose-6-phosphate isomerase: algA (CP157_01895).
Step 2: D-Mannose 6-phosphate <=> D-Mannose 1-phosphate (R01818, EC 5.4.2.8). Catalysed by phosphomannomutase: algC (CP157_00174).
Step 3: D-Mannose 1-phosphate => GDP-mannose. GTP + D-Mannose 1-phosphate <=> Diphosphate + GDP-mannose (R00885, EC 2.7.7.13). Catalysed by mannose-1-phosphate guanylyltransferase / mannose-6-phosphate isomerase: algA.

[UDP-GlcA/GalA biosynthesis, UDP-Glc => UDP-GlcA => UDP-GalA (module M00999, complete in this genome)]
Step 1: UDP-glucose => UDP-glucuronate. UDP-glucose + H2O + 2 NAD+ <=> UDP-glucuronate + 2 NADH + 2 H+ (R00286, EC 1.1.1.22). Catalysed by UDPglucose 6-dehydrogenase: ugd_1 (CP157_03387), ugd_2 (CP157_03563), ugd_3 (CP157_03944).
Step 2: UDP-glucuronate <=> UDP-D-galacturonate (R01385, EC 5.1.3.6). Catalysed by UDP-glucuronate 4-epimerase: galE1 (CP157_03605).

[UDP-Galf biosynthesis, UDP-Glc => UDP-Galf (module M01004, complete in this genome)]
Step 1: UDP-glucose <=> UDP-alpha-D-galactose (R00291, EC 5.1.3.2). Catalysed by UDP-glucose 4-epimerase: galE (CP157_00169).
Step 2: UDP-alpha-D-galactose <=> UDP-alpha-D-galactofuranose (R00505, EC 5.4.99.9). Catalysed by UDP-galactopyranose mutase: rfbD_1 (CP157_00023), glf (CP157_00295).

[CMP-KDO biosynthesis, ribulose-5P => CMP-KDO (module M00063, partly present)]
Step 1: D-Ribulose 5-phosphate => D-Arabinose 5-phosphate. D-Arabinose 5-phosphate <=> D-Ribulose 5-phosphate (R01530, EC 5.3.1.13). Catalysed by arabinose-5-phosphate isomerase: kdsD (CP157_00345).
Step 2: D-Arabinose 5-phosphate => 3-Deoxy-D-manno-octulosonate 8-phosphate. 3-Deoxy-D-manno-octulosonate 8-phosphate + Orthophosphate <=> Phosphoenolpyruvate + D-Arabinose 5-phosphate + H2O (R03254, EC 2.5.1.55). Catalysed by 2-dehydro-3-deoxyphosphooctonate aldolase (KDO 8-P synthase): kdsA (CP157_01309).
Step 3: 3-Deoxy-D-manno-octulosonate 8-phosphate => 3-Deoxy-D-manno-octulosonate. Reaction R03350. No gene is listed for this step.
Step 4: 3-Deoxy-D-manno-octulosonate => CMP-3-deoxy-D-manno-octulosonate. CTP + 3-Deoxy-D-manno-octulosonate <=> Diphosphate + CMP-3-deoxy-D-manno-octulosonate (R03351, EC 2.7.7.38). Catalysed by 3-deoxy-manno-octulosonate cytidylyltransferase (CMP-KDO synthetase): kdsB (CP157_00167).

[UDP-MurNAc biosynthesis, anhMurNAc => UDP-MurNAc (module M00996, partly present)]
Step 1: 1,6-Anhydro-N-acetyl-beta-muramate => N-Acetylmuramic acid 6-phosphate. ATP + 1,6-Anhydro-N-acetyl-beta-muramate + H2O <=> ADP + N-Acetylmuramic acid 6-phosphate (R12755, EC 2.7.1.170). Catalysed by anhydro-N-acetylmuramic acid kinase: anmK (CP157_01734).
Step 2: N-Acetylmuramic acid 6-phosphate => N-Acetylmuramate. Reaction R11785. No gene is listed for this step.
Step 3: N-Acetylmuramate => N-Acetylmuramic acid alpha-1-phosphate. N-Acetylmuramate + ATP <=> N-Acetylmuramic acid alpha-1-phosphate + ADP (R11024, EC 2.7.1.221). Catalysed by N-acetylmuramate 1-kinase: amgK (CP157_00114).
Step 4: N-Acetylmuramic acid alpha-1-phosphate => UDP-N-acetylmuramate. N-Acetylmuramic acid alpha-1-phosphate + UTP <=> UDP-N-acetylmuramate + Diphosphate (R11025, EC 2.7.7.99). Catalysed by N-acetyl-alpha-D-muramate 1-phosphate uridylyltransferase: murU (CP157_00113).

[UDP-Glc biosynthesis, Glc => UDP-Glc (module M00549, partly present)]
Step 1: alpha-D-Glucose => alpha-D-Glucose 6-phosphate. ATP + alpha-D-Glucose <=> ADP + alpha-D-Glucose 6-phosphate (R01786, EC 2.7.1.2). Catalysed by glucokinase: glk (CP157_00093).
Step 2: alpha-D-Glucose 6-phosphate => D-Glucose 1-phosphate. Reaction R00959. No gene is listed for this step.
Step 3: D-Glucose 1-phosphate => UDP-glucose. UTP + D-Glucose 1-phosphate <=> Diphosphate + UDP-glucose (R00289, EC 2.7.7.9). Catalysed by UTP--glucose-1-phosphate uridylyltransferase: gtaB (CP157_00168).

[Further reactions]
  D-Glucose 1-phosphate => ADP-glucose. ATP + D-Glucose 1-phosphate <=> Diphosphate + ADP-glucose (R00948, EC 2.7.7.27). Catalysed by glucose-1-phosphate adenylyltransferase: glgC_1 (CP157_02982), glgC_2 (CP157_03358).
  UDP-glucose => UDP-6-sulfoquinovose. UDP-glucose + Sulfite <=> UDP-6-sulfoquinovose + H2O (R05775, EC 3.13.1.1). Catalysed by UDP-sulfoquinovose synthase: fcl (CP157_01433).
  UDP-L-arabinose <=> UDP-L-arabinofuranose (R09009, EC 5.4.99.9). Catalysed by UDP-galactopyranose mutase: rfbD_1, glf.
  N-Acetyl-D-glucosamine => N-Acetyl-alpha-D-glucosamine 1-phosphate. N-Acetyl-D-glucosamine + ATP <=> N-Acetyl-alpha-D-glucosamine 1-phosphate + ADP (R08968, EC 2.7.1.162, 2.7.1.-). Catalysed by N-acetylmuramate 1-kinase: amgK.
  D-Fructose => D-Fructose 6-phosphate. ATP + D-Fructose <=> ADP + D-Fructose 6-phosphate (R00760, EC 2.7.1.4). Catalysed by fructokinase: scrK (CP157_00704).

[Modules complete in this genome]
  dTDP-L-Rha biosynthesis, Glc-1P => dTDP-L-Rha (M00793)
  UDP-GlcNAc biosynthesis, prokaryotes, Fru-6P => UDP-GlcNAc (M00909)
  UDP-MurNAc biosynthesis, Fru-6P => UDP-MurNAc (M00995)
  UDP-GlcA/GalA biosynthesis, UDP-Glc => UDP-GlcA => UDP-GalA (M00999)
  UDP-Galf biosynthesis, UDP-Glc => UDP-Galf (M01004)
  GDP-Man biosynthesis, Fru-6P => GDP-Man (M01000)
